Murein Biosynthesis in an organism or community that the file does not name
Subsystem of E_eligens (behzadk/ParaGEM), a genome-scale metabolic model of an organism or community that the file does not name. It holds 10 reactions and 5 genes.
The model file names no subsystems; reactions are grouped by the subsystem or pathway that their identifiers have in BiGG, VMH, KEGG or MetaCyc, so a group may be only a fragment of its pathway.

reaction | equation | compartment | EC | gene rule | PMID
Murein D,D-carboxypeptidase (murein5p3p) (periplasm) | H2O + Two linked disacharide pentapeptide and tripeptide murein units (uncrosslinked, middle of chain) → D-Alanine + Two linked disacharide tetrapeptide and tripeptide murein units (uncrosslinked, middle of chain) | periplasm | 3.4.16.4 | ACR72100_1 | -
Murein polymerizing transglycosylase | 2 Undecaprenyl-diphospho-N-acetylmuramoyl-(N-acetylglucosamine)-L-ala-D-glu-meso-2,6-diaminopimeloyl-D-ala-D-ala [cytosol] → 2 H+ [cytosol] + 2 Undecaprenyl diphosphate [cytosol] + Two linked disacharide pentapeptide murein units (uncrosslinked, middle of chain) [periplasm] | several | - | ACR71737_1 or ACR72591_1 or ACR72912_1 | -
Murein crosslinking transpeptidase 1A:(A2pm->D-ala) (periplasm) | Two linked disacharide pentapeptide murein units (uncrosslinked, middle of chain) → D-Alanine + Two disacharide linked murein units, pentapeptide crosslinked tetrapeptide (A2pm->D-ala) (middle of chain) | periplasm | - | ACR71948_1 or ACR72591_1 | -
Murein D,D-carboxypeptidase (murein5px4p) (periplasm) | H2O + Two disacharide linked murein units, pentapeptide crosslinked tetrapeptide (A2pm->D-ala) (middle of chain) → D-Alanine + Two disacharide linked murein units, tetrapeptide corsslinked tetrapeptide (A2pm->D-ala) (middle of chain) | periplasm | 3.4.16.4 | ACR72100_1 | -
Murein crosslinking transpeptidase 1B:(A2pm->A2pm) (periplasm) | Two linked disacharide pentapeptide murein units (uncrosslinked, middle of chain) → D-Alanyl-D-alanine + Two disacharide linked murein units, pentapeptide corsslinked tripeptide (A2pm->A2pm) (middle of chain) | periplasm | - | ACR71948_1 or ACR72591_1 | -
Murein D,D-carboxypeptidase (murein5p5p) (periplasm) | H2O + Two linked disacharide pentapeptide murein units (uncrosslinked, middle of chain) → D-Alanine + Two linked disacharide pentapeptide and tetrapeptide murein units (uncrosslinked, middle of chain) | periplasm | 3.4.16.4 | ACR72100_1 | -
Murein D,D-carboxypeptidase (murein5p4p) (periplasm) | H2O + Two linked disacharide pentapeptide and tetrapeptide murein units (uncrosslinked, middle of chain) → D-Alanine + Two linked disacharide tetrapeptide murein units (uncrosslinked, middle of chain) | periplasm | 3.4.16.4 | ACR72100_1 | -
Murein polymerizing transglycosylase 2 (three linked units) | Undecaprenyl-diphospho-N-acetylmuramoyl-(N-acetylglucosamine)-L-ala-D-glu-meso-2,6-diaminopimeloyl-D-ala-D-ala [cytosol] + Two linked disacharide pentapeptide murein units (uncrosslinked, middle of chain) [periplasm] → H+ [cytosol] + Undecaprenyl diphosphate [cytosol] + Three linked disacharide pentapeptide murein units (uncrosslinked, middle of chain) [periplasm] | several | - | ACR72591_1 | -
Murein crosslinking transpeptidase 1A:(A2pm->D-ala) (periplasm) | Three linked disacharide pentapeptide murein units (uncrosslinked, middle of chain) → 2 D-Alanine + Three disacharide linked murein units (pentapeptide crosslinked tetrapeptide (A2pm->D-ala) tetrapeptide corsslinked tetrapeptide (A2pm->D-ala)) (middle of chain) | periplasm | - | ACR71948_1 or ACR72591_1 | -
Murein D,D-carboxypeptidase (murein5px4px4p) (periplasm) | H2O + Three disacharide linked murein units (pentapeptide crosslinked tetrapeptide (A2pm->D-ala) tetrapeptide corsslinked tetrapeptide (A2pm->D-ala)) (middle of chain) → D-Alanine + Three disacharide linked murein units (tetrapeptide crosslinked tetrapeptide (A2pm->D-ala) & tetrapeptide corsslinked tetrapeptide (A2pm->D-ala)) (middle of chain) | periplasm | 3.4.16.4 | ACR72100_1 | -